One subsystem of Path2Models BMID000000140264, a genome-scale metabolic model of Escherichia coli O1:K1 / APEC: 6 reactions and 10 genes.
The model assigns no subsystems; reactions are grouped by the KEGG pathway of their KEGG reaction, so a group may be only a fragment of its pathway. Arrows are two-way because the pipeline did not curate directions.

1. (S)-3-Hydroxybutanoyl-CoA hydro-lyase, EC 4.2.1.-, 4.2.1.116, 4.2.1.17, 4.2.1.55
   H2O + crotonoyl-CoA(4-) <-> (S)-3-hydroxybutanoyl-CoA(4-)  (intracellular)
   Genes: APECO1_2611 or APECO1_4225
   KEGG R03026

2. (S)-3-Hydroxybutanoyl-CoA:NAD+ oxidoreductase, EC 1.1.1.157, 1.1.1.211, 1.1.1.35
   H(+) + NADH(2-) + acetoacetyl-CoA(4-) <-> (S)-3-hydroxybutanoyl-CoA(4-) + NAD(+)  (intracellular)
   Genes: APECO1_2611 or APECO1_4225
   KEGG R01975

3. 2-oxoadipate dehydrogenase complex, EC 1.2.1.52, 1.2.4.2, 1.8.1.4, 2.3.1.61
   CoA + 2-oxoadipate(2-) + NAD(+) <-> NADH(2-) + CO(2) + glutaryl-CoA(5-)  (intracellular)
   Genes: APECO1_1353 or APECO1_2410
   KEGG R01933

4. Acetyl-CoA:acetyl-CoA C-acetyltransferase, EC 2.3.1.16, 2.3.1.9
   CoA + acetoacetyl-CoA(4-) <-> 2 acetyl-CoA(4-)  (intracellular)
   Genes: APECO1_3662 or APECO1_4335 or APECO1_43352
   KEGG R00238

5. R02670, EC 1.11.1.21, 1.11.1.6
   2 H(+) + 2 hydrogen peroxide + 2 superoxide + Cinnavalininate <-> 2 3-hydroxyanthranilate + 4 dioxygen  (intracellular)
   Genes: APECO1_801 or APECO1_2524
   KEGG R02670

6. L-tryptophan indole-lyase (deaminating; pyruvate-forming), EC 4.1.99.1
   H2O + L-tryptophan zwitterion <-> NH4(+) + pyruvate + indole  (intracellular)
   Genes: APECO1_2752
   KEGG R00673

Subsystem: Tryptophan metabolism